# Butanoate metabolism - Rathayibacter toxicus 70137
KEGG pathway rtx00650
Organism: Rathayibacter toxicus 70137 (Prokaryotes > Bacteria > Actinomycetota > Rathayibacter)
Projected from a reference pathway through KEGG orthologs, so not all of it need apply to this organism.
Class: Metabolism > Carbohydrate metabolism

[GABA (gamma-Aminobutyrate) shunt (module M00027, partly present)]
1) L-Glutamate => 4-Aminobutanoate. Reaction R00261. No gene is listed for this step.
2) 4-Aminobutanoate <=> Succinate semialdehyde. 4-Aminobutanoate + 2-Oxoglutarate <=> Succinate semialdehyde + L-Glutamate (R01648, EC 2.6.1.19). Catalysed by 4-aminobutyrate aminotransferase / (S)-3-amino-2-methylpropionate transaminase / 5-aminovalerate transaminase: TI83_07835, TI83_07845.
3) Succinate semialdehyde => Succinate. Succinate semialdehyde + NAD+ + H2O <=> Succinate + NADH + H+ (R00713, EC 1.2.1.16). Catalysed by succinate-semialdehyde dehydrogenase / glutarate-semialdehyde dehydrogenase: TI83_09210. Alternatively: Succinate semialdehyde + NADP+ + H2O <=> Succinate + NADPH + H+ (R00714, EC 1.2.1.16, 1.2.1.79). Catalysed by succinate-semialdehyde dehydrogenase / glutarate-semialdehyde dehydrogenase: TI83_09210.

[Further reactions]
- Succinate <=> Fumarate. Quinone + Succinate <=> Hydroquinone + Fumarate (R02164, EC 1.3.5.1). Catalysed by succinate dehydrogenase flavoprotein subunit: TI83_09025; succinate dehydrogenase iron-sulfur subunit: TI83_09030; succinate dehydrogenase cytochrome b subunit: TI83_09015; succinate dehydrogenase membrane anchor subunit: TI83_09020.
- Pyruvate => (S)-2-Acetolactate. (S)-2-Acetolactate + CO2 <=> 2 Pyruvate (R00226, EC 2.2.1.6). Catalysed by acetolactate synthase I/II/III large subunit: TI83_04135; acetolactate synthase I/III small subunit: TI83_04140.
